Path2Models BMID000000141159: Glutathione metabolism
Organism: Bacteroides fragilis (strain YCH46)
6 reactions and 7 genes.
The model assigns no subsystems; reactions are grouped by the KEGG pathway of their KEGG reaction, so a group may be only a fragment of its pathway. Arrows are two-way because the pipeline did not curate directions.

reaction | equation | compartment | EC | gene rule | PMID
MNXR2793_i: 6-phospho-D-gluconate:NADP+ 2-oxidoreductase (decarboxylating) | CO(2) + D-ribulose 5-phosphate(2-) + NADPH <-> 6-phosphonatooxy-D-gluconate + NADP(+) | intracellular | 1.1.1.-, 1.1.1.44 | BF1853 | -
MNXR2456_i: D-glucose-6-phosphate:NADP+ 1-oxidoreductase | H(+) + 6-O-phosphono-D-glucono-1,5-lactone + NADPH <-> NADP(+) + beta-D-glucose 6-phosphate(2-) | intracellular | 1.1.1.49 | BF1854 | -
MNXR31729_i: Isocitrate:NADP+ oxidoreductase (decarboxylating) | CO(2) + 2-oxoglutarate + NADPH <-> NADP(+) + isocitrate(3-) | intracellular | 1.1.1.42 | BF3754 | -
MNXR15854_i: R04951 | H2O + R-S-Cysteinylglycine <-> S-alkyl-L-cysteine + glycine | intracellular | 3.4.11.1, 3.4.11.2, 3.4.11.23, 3.4.13.- | BF0674 or BF0780 or BF3239 | -
MNXR718_i: L-cysteinylglycine dipeptidase | H2O + L-cysteinylglycine <-> glycine + L-cysteine zwitterion | intracellular | 3.4.11.1, 3.4.11.2, 3.4.11.23, 3.4.13.-, 3.4.13.18, 3.4.13.3 | BF0674 or BF0780 or BF3239 | -
MNXR2828_i: glutathione:hydrogen-peroxide oxidoreductase | hydrogen peroxide + 2 glutathione <-> glutathione disulfide(2-) + 2 H2O | intracellular | 1.11.1.9 | BF3886 | -